One subsystem of 1232428.0 (lanl/friendlyNets), a genome-scale metabolic model of Megasphaera massiliensis: 4 reactions and 5 genes.
The model file names no subsystems; reactions are grouped by the subsystem or pathway that their identifiers have in BiGG, VMH, KEGG or MetaCyc, so a group may be only a fragment of its pathway.

- GSH + Formaldehyde <=> S-(Hydroxymethyl)glutathione in the cytosol. S-(hydroxymethyl)glutathione synthase (EC 4.4.1.22), no gene assigned.
- D-fructose-6-phosphate + ATP => D-fructose-1,6-bisphosphate + ADP + H+ in the cytosol. ATP:D-fructose-6-phosphate 1-phosphotransferase (EC 2.7.1.11), encoded by UBS54769.1 or UBS53975.1.
- H2O + D-fructose-1,6-bisphosphate => Phosphate + D-fructose-6-phosphate in the cytosol. D-Fructose-1,6-bisphosphate 1-phosphohydrolase (EC 3.1.3.11), encoded by UBS53193.1 or UBS54734.1.
- D-fructose-1,6-bisphosphate <=> Glycerone-phosphate + Glyceraldehyde3-phosphate in the cytosol. D-fructose-1,6-bisphosphate D-glyceraldehyde-3-phosphate-lyase (glycerone-phosphate-forming) (EC 4.1.2.13), encoded by UBS53954.1.

Genes: UBS54769.1, UBS53975.1, UBS53193.1, UBS54734.1, UBS53954.1

Subsystem: Methane metabolism